mannitol biosynthesis in Arabidopsis thaliana
Subsystem of ARA (lmarmiesse/TIMViz), a genome-scale metabolic model of Arabidopsis thaliana. It holds 3 reactions and 5 genes.

1. MANNPISOM-RXN (MANNPISOM_RXN), EC 5.3.1.8
   D-fructose 6-phosphate → D-mannose 6-phosphate  (cytosol)
   Genes: MEE31 or DIN9 or MEE31 or DIN9 or MEE31 or DIN9 or MEE31 or DIN9

2. MANNOSE-6-PHOSPHATE-6-REDUCTASE-RXN (MANNOSE_6_PHOSPHATE_6_REDUCTASE_RXN), EC 1.1.1.224
   H+ + NADPH + D-mannose 6-phosphate → mannitol-1-phosphate + NADP+  (cytosol)
   Genes: AT2G21260 or AT2G21250 or GQT-2592

3. MANNITOL-1-PHOSPHATASE-RXN (MANNITOL_1_PHOSPHATASE_RXN), EC 3.1.3.22
   mannitol-1-phosphate + H2O → D-mannitol + pI  (cytosol)